Path2Models BMID000000141821: Benzoxazinoid biosynthesis
Organism: Salmonella schwarzengrund (strain CVM19633)
1 reaction and 3 genes.
The model assigns no subsystems; reactions are grouped by the KEGG pathway of their KEGG reaction, so a group may be only a fragment of its pathway. Arrows are two-way because the pipeline did not curate directions.

1. (1S,2R)-1-C-(indol-3-yl)glycerol 3-phosphate D-glyceraldehyde-3-phosphate-lyase (MNXR5141_i), EC 4.1.2.8, 4.2.1.20
   indole + D-glyceraldehyde 3-phosphate ⇌ (1S,2R)-1-C-(indol-3-yl)glycerol 3-phosphate(2-)  (intracellular)
   Genes: SeSA_A1859 or MetaCyc_GH9O_1515_MONOMER or MetaCyc_GH9O_1516_MONOMER
   KEGG R02340